One subsystem of iBsu1147_modify-checkpoint (tibbdc/ecBSU1), a genome-scale metabolic model of Bacillus subtilis subsp. subtilis str. 168: 14 reactions and 9 genes.
The model file names no subsystems; reactions are grouped by the subsystem or pathway that their identifiers have in BiGG, VMH, KEGG or MetaCyc, so a group may be only a fragment of its pathway.

1. 3-ketoacyl-CoA thiolase (EC 2.3.1.16)|Acetyl-CoA acetyltransferase (EC 2.3.1.9);3-ketoacyl-CoA thiolase [isoleucine degradation] (EC 2.3.1.16)(BSU24170)
   Acetyl-CoA + Propanoyl-CoA <-> 2-Methylacetoacetyl-CoA + CoA  (cytosol)
   Genes: fadA or yhfS or mmgA

2. 3-hydroxyacyl-CoA dehydrogenase (EC 1.1.1.35)|Enoyl-CoA hydratase [isoleucine degradation] (EC 4.2.1.17)
   (2S,3S)-3-Hydroxy-2-methylbutanoyl-CoA + NAD+ <-> 2-Methylacetoacetyl-CoA + H+ + NADH  (cytosol)
   Genes: fadN

3. Methylglutaconyl-CoA hydratase (EC 4.2.1.18)
   (S)-3-Hydroxy-3-methylglutaryl-CoA <-> 3-Methylglutaconyl-CoA + H2O  (cytosol)
   Genes: ldeF

4. Dihydrolipoamide acyltransferase component of branched-chain alpha-keto acid dehydrogenase complex (EC 2.3.1.168)
   Dihydrolipoamide + 2-Methylpropanoyl-CoA <-> S-(2-Methylpropanoyl)-dihydrolipoamide + CoA  (cytosol)
   Genes: bkdB

5. Branched-chain alpha-keto acid dehydrogenase, E1 component, beta subunit (EC 1.2.4.4);Branched-chain alpha-keto acid dehydrogenase, E1 component, alpha subunit (EC 1.2.4.4)(BSU24050)
   2-Methyl-1-hydroxypropyl-ThPP + Lipoamide <-> S-(2-Methylpropanoyl)-dihydrolipoamide + Thiamin diphosphate  (cytosol)
   Genes: bkdAB and bkdAA

6. Branched-chain alpha-keto acid dehydrogenase, E1 component, beta subunit (EC 1.2.4.4);Branched-chain alpha-keto acid dehydrogenase, E1 component, alpha subunit (EC 1.2.4.4)(BSU24050)
   3-Methyl-2-oxobutanoic acid + H+ + Thiamin diphosphate -> 2-Methyl-1-hydroxypropyl-ThPP + CO2  (cytosol)
   Genes: bkdAB and bkdAA

7. Branched-chain alpha-keto acid dehydrogenase, E1 component, beta subunit (EC 1.2.4.4);Branched-chain alpha-keto acid dehydrogenase, E1 component, alpha subunit (EC 1.2.4.4)(BSU24050)
   4-Methyl-2-oxopentanoate + H+ + Thiamin diphosphate -> 3-Methyl-1-hydroxybutyl-ThPP + CO2  (cytosol)
   Genes: bkdAB and bkdAA

8. Branched-chain alpha-keto acid dehydrogenase, E1 component, beta subunit (EC 1.2.4.4);Branched-chain alpha-keto acid dehydrogenase, E1 component, alpha subunit (EC 1.2.4.4)(BSU24050)
   3-Methyl-1-hydroxybutyl-ThPP + Lipoamide <-> [Dihydrolipoyllysine-residue (2-methylpropanoyl)transferase] S-(3-methylbutanoyl)dihydrolipoyllysine + Thiamin diphosphate  (cytosol)
   Genes: bkdAB and bkdAA

9. Dihydrolipoamide acyltransferase component of branched-chain alpha-keto acid dehydrogenase complex (EC 2.3.1.168)
   Dihydrolipoamide + 3-Methylbutanoyl-CoA <-> [Dihydrolipoyllysine-residue (2-methylpropanoyl)transferase] S-(3-methylbutanoyl)dihydrolipoyllysine + CoA  (cytosol)
   Genes: bkdB

10. Branched-chain alpha-keto acid dehydrogenase, E1 component, beta subunit (EC 1.2.4.4);Branched-chain alpha-keto acid dehydrogenase, E1 component, alpha subunit (EC 1.2.4.4)(BSU24050)
   (S)-3-Methyl-2-oxopentanoic acid + H+ + Thiamin diphosphate -> 2-Methyl-1-hydroxybutyl-ThPP + CO2  (cytosol)
   Genes: bkdAB and bkdAA

11. Branched-chain alpha-keto acid dehydrogenase, E1 component, beta subunit (EC 1.2.4.4);Branched-chain alpha-keto acid dehydrogenase, E1 component, alpha subunit (EC 1.2.4.4)(BSU24050)
   2-Methyl-1-hydroxybutyl-ThPP + Lipoamide <-> [Dihydrolipoyllysine-residue (2-methylpropanoyl)transferase] S-(2-methylbutanoyl)dihydrolipoyllysine + Thiamin diphosphate  (cytosol)
   Genes: bkdAB and bkdAA

12. Dihydrolipoamide acyltransferase component of branched-chain alpha-keto acid dehydrogenase complex (EC 2.3.1.168)
   Dihydrolipoamide + 2-Methylbutanoyl-CoA <-> [Dihydrolipoyllysine-residue (2-methylpropanoyl)transferase] S-(2-methylbutanoyl)dihydrolipoyllysine + CoA  (cytosol)
   Genes: bkdB

13. 2-Methylbutanoyl-CoA:(acceptor) oxidoreductase
   FAD + 2-Methylbutanoyl-CoA <-> 2-Methylbut-2-enoyl-CoA + FADH2  (cytosol)

14. 3-hydroxyisobutyrate dehydrogenase, EC 1.1.1.31, 1.1.1.35
   3-Hydroxy-2-methylpropanoate + NAD+ <-> H+ + 2-Methyl-3-oxopropanoate + NADH  (cytosol)
   Genes: yfjR

Genes: fadA, yhfS, mmgA, ldeF, bkdB, fadN, yfjR, bkdAB, bkdAA

Subsystem: Valine, leucine and isoleucine degradation